One subsystem of Path2Models BMID000000140465, a genome-scale metabolic model of Aggregatibacter aphrophilus (strain NJ8700): 1 reaction and 2 genes.
The model assigns no subsystems; reactions are grouped by the KEGG pathway of their KEGG reaction, so a group may be only a fragment of its pathway. Arrows are two-way because the pipeline did not curate directions.

1. acetaldehyde:NAD+ oxidoreductase (CoA-acetylating), EC 1.2.1.10
   H(+) + NADH(2-) + acetyl-CoA(4-) ⇌ CoA + acetaldehyde + NAD(+)  (intracellular)
   Genes: NT05HA_1312 or MetaCyc_GHVL_1277_MONOMER

Subsystem: Dioxin degradation